One subsystem of AGORA2 Salmonella enterica subsp enterica serovar Enteritidis str 18569, a genome-scale metabolic model of Salmonella enterica subsp enterica serovar Enteritidis str 18569, version 2.01: 22 reactions and 21 genes.

- S-Adenosyl-L-methionine + zymosterol <-> S-Adenosyl-L-homocysteine + Fecosterol + H+ in the cytosol. S-Adenosyl-L-methionine:zymosterol C-methyltransferase, encoded by SEE18569_RS04180 or WP_000816247.1.
- S-Adenosyl-L-methionine + Cycloartenol <-> 24-Methylenecycloartanol + S-Adenosyl-L-homocysteine + H+ in the cytosol. S-Adenosyl-L-methionine: Cycloartenol Methyltransferase, encoded by WP_000816247.1 or SEE18569_RS04180.
- Protein N6,N6-dimethyl-L-lysine + S-Adenosyl-L-methionine <-> Protein N6,N6,N6-trimethyl-L-lysine + S-Adenosyl-L-homocysteine in the cytosol. S-Adenosyl-L-methionine:cytochrome-c-L-lysine N6-methyltransferase, encoded by SEE18569_RS07250.
- S-Adenosyl-L-methionine + Calmodulin L-lysine <-> S-Adenosyl-L-homocysteine + Calmodulin N6-methyl-L-lysine + H+ in the cytosol. S-Adenosyl-L-methionine:calmodulin-L-lysine N6-methyltransferase, encoded by SEE18569_RS07250.
- 16-Methoxy-2,3-dihydro-3-hydroxytabersonine + S-Adenosyl-L-methionine <-> S-Adenosyl-L-homocysteine + Deacetoxyvindoline + H+ in the cytosol. S-adenosyl-L-methionine:16-methoxy-2,3-dihydro-3-hydroxytabersonine N-methyltransferase, encoded by SEE18569_RS18045 or WP_000805487.1.
- S-Adenosyl-L-methionine + Apigenin <-> Acacetin + S-Adenosyl-L-homocysteine + H+ in the cytosol. S-Adenosyl-L-methionine:5,7,4-trihydroxyflavone 4-O-methyltransferase, encoded by WP_000098879.1 or SEE18569_RS10590.
- Caffeoyl-CoA + Pelargonidin 3,5-di-beta-D-glucoside <-> CoA + H+ + Pelargonidin 3-glucoside 5-caffeoylglucoside in the cytosol. hydroxycinnamoyl-CoA:anthocyanidin 3,5-diglucoside 5-O-glucoside-6-O-hydroxycinnamoyltransferase, encoded by SEE18569_RS22565.
- Caffeoyl-CoA + Delphinidin 3,5-diglucoside <-> CoA + Delphinidin 3-glucoside 5-caffoyl-glucoside + H+ in the cytosol. hydroxycinnamoyl-CoA:anthocyanidin 3,5-diglucoside 5-O-glucoside-6-O-hydroxycinnamoyltransferase, encoded by SEE18569_RS22565.
- 4-coumaroyl-CoA(4-) + Pelargonidin 3,5-di-beta-D-glucoside <-> Pelargonidin 3-O-beta-D-glucoside 5-O-(6-coumaroyl-beta-D-glucoside) + CoA in the cytosol. hydroxycinnamoyl-CoA:anthocyanidin 3,5-diglucoside 5-O-glucoside-6-O-hydroxycinnamoyltransferase, encoded by SEE18569_RS22565.
- 4-coumaroyl-CoA(4-) + Delphinidin 3,5-diglucoside <-> Delphinidin 3-O-beta-D-glucoside 5-O-(6-coumaroyl-beta-D-glucoside) + CoA in the cytosol. hydroxycinnamoyl-CoA:anthocyanidin 3,5-diglucoside 5-O-glucoside-6-O-hydroxycinnamoyltransferase, encoded by SEE18569_RS22565.
- Caffeoyl-CoA + Cyanin <-> Cyanidin 3-glucoside 5-caffeoylglucoside + CoA + H+ in the cytosol. hydroxycinnamoyl-CoA:anthocyanidin 3,5-diglucoside 5-O-glucoside-6-O-hydroxycinnamoyltransferase, encoded by SEE18569_RS22565.
- 4-coumaroyl-CoA(4-) + Cyanin <-> Cyanidin 3-O-beta-D-glucoside 5-O-(6-coumaroyl-beta-D-glucoside) + CoA in the cytosol. hydroxycinnamoyl-CoA:anthocyanidin 3,5-diglucoside 5-O-glucoside-6-O-hydroxycinnamoyltransferase, encoded by SEE18569_RS22565.
- Kievitone hydrate <-> H2O + Kievitone in the cytosol. Kievitone-hydrate hydro-lyase, encoded by SEE18569_RS12155.
- 4-Methylumbelliferyl acetate + H2O <-> Acetate + H+ + Hymecromone in the cytosol. 4-Methylumbelliferyl-acetate acylhydrolase, encoded by WP_000801777.1 or SEE18569_RS16580.
- anthranilate + Malonyl-CoA <-> CoA + N-Malonylanthranilate in the cytosol. Malonyl-CoA:anthranilate N-malonyltransferase, encoded by WP_001186670.1 or SEE18569_RS17885.
- NAD+ + (R)-Mandelate <-> Benzoylformate + H+ + NADH in the cytosol. (R)-mandelate:NAD+ 2-oxidoreductase, encoded by WP_001289141.1 or WP_000799940.1 or SEE18569_RS01485.
- H2O + H+ + O2 + RCH2NH2 -> Aldehyde + Hydrogen peroxide + Ammonium in the cytosol. RCH2NH2:oxygen oxidoreductase(deaminating)(flavin-containing), encoded by WP_001094307.1.
- O2 + Quercetin <-> 2-Protocatechoylphloroglucinolcarboxylate + carbon monoxide in the cytosol. quercetin:oxygen 2,3-oxidoreductase (decyclizing), encoded by WP_000809969.1 or WP_000639789.1.
- H2O + NAD+ + (R)-(+)-Citronellal <-> Citronellate + 2 H+ + NADH in the cytosol. (R)-(+)-Citronellal:NAD+ Oxidoreductase, encoded by WP_001289141.1 or WP_000799940.1 or SEE18569_RS01485.
- H2O + NAD+ + (S)-3,7-Dimethyloct-6-enal <-> Citronellate + 2 H+ + NADH in the cytosol. (S)-(-)-Citronellal:NAD+ Oxidoreductase, encoded by WP_001289141.1 or WP_000799940.1 or SEE18569_RS01485.
- Violaxanthin <-> Neoxanthin in the cytosol. violaxanthin-neoxanthin isomerase (epoxide-opening), encoded by SEE18569_RS15270 or SEE18569_RS19065.
- 9-cis-Neoxanthin <-> 9-cis-Violaxanthin in the cytosol. violaxanthin-neoxanthin isomerase (epoxide-opening), encoded by SEE18569_RS15270 or SEE18569_RS19065.

Genes: SEE18569_RS04180, WP_000816247.1, SEE18569_RS07250, SEE18569_RS22565, SEE18569_RS12155, WP_000801777.1, SEE18569_RS16580, WP_001186670.1, SEE18569_RS17885, SEE18569_RS18045, WP_000805487.1, WP_001289141.1, WP_000799940.1, SEE18569_RS01485, WP_001094307.1, WP_000809969.1, WP_000639789.1, WP_000098879.1, SEE18569_RS10590, SEE18569_RS15270, SEE18569_RS19065

Subsystem: Flavonoid, isoflavonoid, and polyphenol metabolism